A KEGG organism pathway
Organism: Corynebacterium pseudopelargi (Prokaryotes > Bacteria > Actinomycetota > Corynebacterium) (part 6 of 6)
Derived from the reference map by orthology, which does not show that the pathway is active here.

## Further reactions
* (Indol-3-yl)acetamide <=> 3-Indoleacetonitrile. (Indol-3-yl)acetamide <=> 3-Indoleacetonitrile + H2O (R04020, EC 4.2.1.84). Catalysed by nitrile hydratase subunit alpha: CPPEL_07945.
* 3-Hydroxyanthranilate <=> Cinnavalininate. 2 3-Hydroxyanthranilate + 4 Oxygen <=> Cinnavalininate + 2 Superoxide + 2 Hydrogen peroxide + 2 H+ (R02670, EC 1.11.1.6). Catalysed by catalase: katA (CPPEL_10535).
* Nicotinate D-ribonucleotide <=> Nicotinate. Nicotinate D-ribonucleotide + Diphosphate + ADP + Orthophosphate <=> Nicotinate + 5-Phospho-alpha-D-ribose 1-diphosphate + ATP + H2O + H+ (R01724, EC 6.3.4.21). Catalysed by nicotinate phosphoribosyltransferase: pncB1 (CPPEL_02360).
* Nicotinate <=> Nicotinamide. Nicotinamide + H2O <=> Nicotinate + Ammonia (R01268, EC 3.5.1.19). Catalysed by nicotinamidase/pyrazinamidase: CPPEL_02460.
* Nicotinate D-ribonucleotide <=> Deamino-NAD+. Deamino-NAD+ + H2O <=> AMP + Nicotinate D-ribonucleotide (R03004, EC 3.6.1.22). Catalysed by NAD+ diphosphatase: nudC (CPPEL_08465).
* Nicotinate D-ribonucleotide <=> Nicotinate D-ribonucleoside. Nicotinate D-ribonucleotide + H2O <=> Nicotinate D-ribonucleoside + Orthophosphate (R03346, EC 3.1.3.5). Catalysed by 5'-nucleotidase: nagD.
* NAD+ <=> NADP+. ATP + NAD+ <=> ADP + NADP+ (R00104, EC 2.7.1.23). Catalysed by NAD+ kinase: ppnK (CPPEL_06185).
* dGDP <=> dGTP. dGTP + Pyruvate <=> dGDP + Phosphoenolpyruvate (R01858, EC 2.7.1.40). Catalysed by pyruvate kinase: pyk.
* dGDP <=> dGMP. ATP + dGMP <=> ADP + dGDP (R02090, EC 2.7.4.8). Catalysed by guanylate kinase: gmk.
* dCDP <=> dCMP. ATP + dCMP <=> ADP + dCDP (R01665, EC 2.7.4.25). Catalysed by CMP/dCMP kinase: cmk.
* L-Alanine <=> Pyruvate. L-Alanine + NAD+ + H2O <=> Pyruvate + Ammonia + NADH + H+ (R00396, EC 1.4.1.1). Catalysed by alanine dehydrogenase: ald (CPPEL_02595).
* L-Alanine <=> D-Alanine (R00401, EC 5.1.1.1). Catalysed by alanine racemase: alr (CPPEL_09160).
* Indole <=> L-Tryptophan. L-Serine + Indole <=> L-Tryptophan + H2O (R00674, EC 4.2.1.20). Catalysed by tryptophan synthase alpha chain: trpA; tryptophan synthase beta chain: trpB.
* Pyridoxamine phosphate <=> Pyridoxamine. ATP + Pyridoxamine <=> ADP + Pyridoxamine phosphate (R02493, EC 2.7.1.35). Catalysed by pyridoxine kinase: pdxY.
* D-Gluconic acid <=> 6-Phospho-D-gluconate. ATP + D-Gluconic acid <=> ADP + 6-Phospho-D-gluconate (R01737, EC 2.7.1.12). Catalysed by gluconokinase: gntK (CPPEL_10900).
* O-Phospho-L-serine <=> L-Cysteine. O-Phospho-L-serine + Hydrogen sulfide <=> L-Cysteine + Orthophosphate (R07274, EC 2.5.1.47). Catalysed by cysteine synthase: cysK.
* dTTP <=> dTMP. dTTP + H2O <=> dTMP + Diphosphate (R11323, EC 3.6.1.-). Catalysed by nucleoside triphosphate pyrophosphatase: yceF.
* Thymidine <=> dTMP. dTMP + H2O <=> Thymidine + Orthophosphate (R01569, EC 3.1.3.5). Catalysed by 5'-nucleotidase: nagD.
* 7,8-Diaminononanoate <=> 8-Amino-7-(carboxyamino)nonanoate. 7,8-Diaminononanoate + CO2 <=> 8-Amino-7-(carboxyamino)nonanoate (R12933, EC 6.3.3.3). Catalysed by dethiobiotin synthetase: bioD1, bioD2.
* Biotin <=> Biotinyl-5'-AMP. ATP + Biotin <=> Diphosphate + Biotinyl-5'-AMP (R01074, EC 6.3.4.15). Catalysed by BirA family transcriptional regulator, biotin operon repressor / biotin---[acetyl-CoA-carboxylase] ligase: birA (CPPEL_08710).
* Biotinyl-5'-AMP <=> Holo-[carboxylase]. Biotinyl-5'-AMP + Apo-[carboxylase] <=> AMP + Holo-[carboxylase] (R05145, EC 6.3.4.15). Catalysed by BirA family transcriptional regulator, biotin operon repressor / biotin---[acetyl-CoA-carboxylase] ligase: birA.
* Urea <=> Urea-1-carboxylate. ATP + Urea + HCO3- <=> ADP + Orthophosphate + Urea-1-carboxylate (R00774, EC 6.3.4.6). Catalysed by urea/guanidine carboxylase: kipI (CPPEL_09490).
* HCO3- <=> CO2. HCO3- + H+ <=> CO2 + H2O (R10092, EC 4.2.1.1). Catalysed by carbonic anhydrase: mtcA2 (CPPEL_01650).
* ADP-glucose <=> alpha-Maltose 1-phosphate. ADP-glucose + D-Glucose 1-phosphate <=> ADP + alpha-Maltose 1-phosphate (R11530, EC 2.4.1.342). Catalysed by alpha-maltose-1-phosphate synthase: glgA (CPPEL_07170).
* alpha-Maltose 1-phosphate <=> Amylose. alpha-Maltose 1-phosphate + Amylose(n) <=> Orthophosphate + Amylose(n+2) (R09994, EC 2.4.99.16). Catalysed by starch synthase (maltosyl-transferring): glgE (CPPEL_06735).
* Starch <=> Dextrin. Starch <=> Dextrin + Maltose (R02112, EC 3.2.1.133). Catalysed by cyclomaltodextrinase / maltogenic alpha-amylase / neopullulanase: nplT (CPPEL_00095).
* Cyclomaltodextrin <=> Maltodextrin. Cyclomaltodextrin + H2O <=> Maltodextrin (R03122, EC 3.2.1.54). Catalysed by cyclomaltodextrinase / maltogenic alpha-amylase / neopullulanase: nplT.
* Maltodextrin <=> Maltose. Maltodextrin + H2O <=> Maltose (R11262, EC 3.2.1.133). Catalysed by cyclomaltodextrinase / maltogenic alpha-amylase / neopullulanase: nplT.
* Maltose <=> D-Glucose. Amylose + n D-Glucose <=> n Maltose (R05196, EC 2.4.1.25). Catalysed by 4-alpha-glucanotransferase: malQ.
* Maltose <=> alpha-Maltose 1-phosphate. ATP + Maltose <=> ADP + alpha-Maltose 1-phosphate (R09945, EC 2.7.1.175). Catalysed by maltokinase: mak1 (CPPEL_03285).
* Tetrahydrobiopterin <=> 7,8-Dihydrobiopterin. Tetrahydrobiopterin + NADP+ <=> 7,8-Dihydrobiopterin + NADPH + H+ (R11765, EC 1.5.1.3). Catalysed by dihydrofolate reductase: folA.
* Naringenin <=> Naringenin 7-O-beta-D-glucoside. Naringenin 7-O-beta-D-glucoside + H2O <=> Naringenin + beta-D-Glucose (R13081, EC 3.2.1.21). Catalysed by beta-glucosidase: bglA.
* (S)-4-Hydroxymandelonitrile <=> Dhurrin. Dhurrin + H2O <=> (S)-4-Hydroxymandelonitrile + beta-D-Glucose (R10035, EC 3.2.1.21). Catalysed by beta-glucosidase: bglA.
* Galactosylceramide <=> GM4. Galactosylceramide + N-Acetylneuraminate <=> GM4 + H2O (R04018, EC 3.2.1.18). Catalysed by sialidase-1: nanA (CPPEL_06340).
* Reduced FMN <=> FMN. Reduced FMN + NADP+ <=> FMN + NADPH + H+ (R05706, EC 1.5.1.38). Catalysed by FMN reductase: ssuE, CPPEL_05235.
* 2-Hydroxyhepta-2,4-dienedioate <=> 2,4-Dihydroxyhept-2-enedioate. 2-Hydroxyhepta-2,4-dienedioate + H2O <=> 2,4-Dihydroxyhept-2-enedioate (R06897, EC 4.2.1.-). Catalysed by 2-oxo-hept-3-ene-1,7-dioate hydratase: mhpD (CPPEL_08250).
* 2-Oxohept-3-enedioate <=> 2,4-Dihydroxyhept-2-enedioate. 2-Oxohept-3-enedioate + H2O <=> 2,4-Dihydroxyhept-2-enedioate (R04132, EC 4.2.1.-). Catalysed by 2-oxo-hept-3-ene-1,7-dioate hydratase: mhpD.
* Molybdoenzyme molybdenum cofactor <=> Guanylyl molybdenum cofactor. Molybdoenzyme molybdenum cofactor + GTP <=> Guanylyl molybdenum cofactor + Diphosphate (R11581, EC 2.7.7.77). Catalysed by molybdenum cofactor guanylyltransferase: CPPEL_06865.
* 5-Oxoproline <=> L-Glutamate. ATP + 5-Oxoproline + 2 H2O <=> ADP + Orthophosphate + L-Glutamate (R00251, EC 3.5.2.9). Catalysed by 5-oxoprolinase (ATP-hydrolysing) subunit A: CPPEL_09495.
* Propanoate <=> Propanoyl phosphate. ATP + Propanoate <=> ADP + Propanoyl phosphate (R01353, EC 2.7.2.1). Catalysed by acetate kinase: ackA.
* D-Tagatose 6-phosphate <=> D-Tagatose 1,6-bisphosphate. D-Tagatose 6-phosphate + ATP <=> D-Tagatose 1,6-bisphosphate + ADP (R03236, EC 2.7.1.11). Catalysed by ATP-dependent phosphofructokinase / diphosphate-dependent phosphofructokinase: pfkA.
* myo-Inositol 4-phosphate <=> myo-Inositol. myo-Inositol 4-phosphate + H2O <=> myo-Inositol + Orthophosphate (R01186, EC 3.1.3.25). Catalysed by myo-inositol-1(or 4)-monophosphatase: impA, suhB2.
* Glycerone <=> Glycerone phosphate. Phosphoenolpyruvate + Glycerone <=> Pyruvate + Glycerone phosphate (R01012, EC 2.7.1.121). Catalysed by phosphoenolpyruvate---glycerone phosphotransferase subunit DhaK: dhaK (CPPEL_11065); phosphoenolpyruvate---glycerone phosphotransferase subunit DhaL: dhaL (CPPEL_11070); phosphoenolpyruvate---glycerone phosphotransferase subunit DhaM: dhaM (CPPEL_11075).
* 3'-Phosphoadenylyl sulfate <=> Adenylyl sulfate. 3'-Phosphoadenylyl sulfate + H2O <=> Adenylyl sulfate + Orthophosphate (R00508, EC 3.1.3.7). Catalysed by 3'(2'), 5'-bisphosphate nucleotidase: cysQ (CPPEL_07980); bifunctional oligoribonuclease and PAP phosphatase NrnA: nrnA (CPPEL_04700).
* UDP-L-arabinose <=> UDP-L-arabinofuranose (R09009, EC 5.4.99.9). Catalysed by UDP-galactopyranose mutase: glf.
* Raffinose <=> Melibiose. Raffinose + H2O <=> Melibiose + D-Fructose (R02410, EC 3.2.1.26). Catalysed by beta-fructofuranosidase: sacA.
* Stachyose <=> D-Gal alpha 1->6D-Gal alpha 1->6D-Glucose. Stachyose + H2O <=> D-Gal alpha 1->6D-Gal alpha 1->6D-Glucose + D-Fructose (R03635, EC 3.2.1.26). Catalysed by beta-fructofuranosidase: sacA.
* sn-Glycerol 3-phosphate <=> Glycerol. sn-Glycerol 3-phosphate + H2O <=> Glycerol + Orthophosphate (R00841, EC 3.1.3.21). Catalysed by glycerol-1-phosphatase: yutF (CPPEL_06200).
* sn-Glycerol 3-phosphate <=> Glycerone phosphate. sn-Glycerol 3-phosphate + NAD+ <=> Glycerone phosphate + NADH + H+ (R00842, EC 1.1.1.94). Catalysed by glycerol-3-phosphate dehydrogenase (NAD(P)+): gpsA (CPPEL_06455).
* sn-Glycerol 3-phosphate <=> Glycerone phosphate. sn-Glycerol 3-phosphate + NADP+ <=> Glycerone phosphate + NADPH + H+ (R00844, EC 1.1.1.94). Catalysed by glycerol-3-phosphate dehydrogenase (NAD(P)+): gpsA.
* sn-Glycerol 3-phosphate <=> Glycerol. ATP + Glycerol <=> ADP + sn-Glycerol 3-phosphate (R00847, EC 2.7.1.30). Catalysed by glycerol kinase: glpK (CPPEL_05960).
* sn-Glycerol 3-phosphate <=> Glycerone phosphate. sn-Glycerol 3-phosphate + FAD <=> Glycerone phosphate + FADH2 (R00848, EC 1.1.5.3). Catalysed by glycerol-3-phosphate dehydrogenase: glpD1 (CPPEL_05970), glpD2 (CPPEL_09510).
* Acylglycerone phosphate <=> O-Alkylglycerone phosphate. Acylglycerone phosphate + Long-chain alcohol <=> O-Alkylglycerone phosphate + Long-chain acid anion (R04311, EC 2.5.1.26). Catalysed by alkyldihydroxyacetonephosphate synthase: CPPEL_09520.
* 1,2-Diacyl-sn-glycerol <=> Phosphatidate. ATP + 1,2-Diacyl-sn-glycerol <=> ADP + Phosphatidate (R02240, EC 2.7.1.107). Catalysed by diacylglycerol kinase (ATP): dagK2 (CPPEL_09525).
* N-Acetyl-D-glucosamine 6-phosphate <=> D-Glucosamine 6-phosphate. N-Acetyl-D-glucosamine 6-phosphate + H2O <=> D-Glucosamine 6-phosphate + Acetate (R02059, EC 3.5.1.25). Catalysed by N-acetylglucosamine-6-phosphate deacetylase: nagA1 (CPPEL_03435), nagA2 (CPPEL_09420).
* N-Acetyl-D-glucosamine 6-phosphate <=> N-Acetyl-D-mannosamine 6-phosphate (R02087, EC 5.1.3.9). Catalysed by N-acylglucosamine-6-phosphate 2-epimerase: nanE (CPPEL_09425).
* CDP-diacylglycerol <=> Phosphatidylglycerophosphate. CDP-diacylglycerol + sn-Glycerol 3-phosphate <=> CMP + Phosphatidylglycerophosphate (R01801, EC 2.7.8.5). Catalysed by CDP-diacylglycerol---glycerol-3-phosphate 3-phosphatidyltransferase: pgsA1 (CPPEL_04785).
* Cardiolipin <=> Phosphatidylglycerol. 2 Phosphatidylglycerol <=> Cardiolipin + Glycerol (R07390, EC 2.7.8.-). Catalysed by cardiolipin synthase A/B: cls (CPPEL_01415).
* D-Glucose 6-phosphate <=> D-Glucose. ATP + D-Glucose <=> ADP + D-Glucose 6-phosphate (R00299, EC 2.7.1.2). Catalysed by glucokinase: glkA, mak2.
* D-Glucose 6-phosphate <=> D-Fructose 6-phosphate (R00771, EC 5.3.1.9). Catalysed by glucose-6-phosphate isomerase: pgi.
* D-Glucose 6-phosphate <=> 1D-myo-Inositol 3-phosphate (R07324, EC 5.5.1.4). Catalysed by myo-inositol-1-phosphate synthase: ino1 (CPPEL_09900).
* Cys-Gly <=> Glycine + L-Cysteine. Cys-Gly + H2O <=> L-Cysteine + Glycine (R00899, EC 3.4.11.1, 3.4.11.2). Catalysed by leucyl aminopeptidase: pepA (CPPEL_03800); aminopeptidase N: pepN (CPPEL_02615).
* R-S-Cysteinylglycine <=> S-Substituted L-cysteine. R-S-Cysteinylglycine + H2O <=> S-Substituted L-cysteine + Glycine (R04951, EC 3.4.11.1, 3.4.11.2). Catalysed by leucyl aminopeptidase: pepA; aminopeptidase N: pepN.
* Glutathione disulfide <=> Glutathione. Hydrogen peroxide + 2 Glutathione <=> Glutathione disulfide + 2 H2O (R00274, EC 1.11.1.9). Catalysed by glutathione peroxidase: gpx1 (CPPEL_01950).
* Nitroalkane <=> Nitrite. Ethylnitronate + Oxygen + Reduced FMN <=> Acetaldehyde + Nitrite + FMN + H2O (R00025, EC 1.13.12.16). Catalysed by nitronate monooxygenase: CPPEL_03170.
* L-Asparagine <=> L-Aspartate. L-Asparagine + H2O <=> L-Aspartate + Ammonia (R00485, EC 3.5.1.1). Catalysed by L-asparaginase: ansZ (CPPEL_04050).
* L-Asparagine <=> L-Aspartate. ATP + L-Aspartate + L-Glutamine + H2O <=> AMP + Diphosphate + L-Asparagine + L-Glutamate (R00578, EC 6.3.5.4). Catalysed by asparagine synthase (glutamine-hydrolysing): CPPEL_00355, asnB (CPPEL_03835).
* ITP <=> IMP. ITP + H2O <=> IMP + Diphosphate (R00720, EC 3.6.1.66). Catalysed by XTP/dITP diphosphohydrolase: CPPEL_02400.
* ITP <=> IDP. ATP + IDP <=> ADP + ITP (R00722, EC 2.7.4.6). Catalysed by nucleoside-diphosphate kinase: ndk.
* Dolichyl phosphate D-mannose <=> GDP-mannose + Dolichyl phosphate. GDP-mannose + Dolichyl phosphate <=> GDP + Dolichyl phosphate D-mannose (R01009, EC 2.4.1.83). Catalysed by dolichol-phosphate mannosyltransferase: CPPEL_05860.
* D-Ribose <=> D-Ribose 5-phosphate. ATP + D-Ribose <=> ADP + D-Ribose 5-phosphate (R01051, EC 2.7.1.15). Catalysed by ribokinase: rbsK (CPPEL_08745).
* O-Acetyl-L-homoserine <=> L-Homocysteine. O-Acetyl-L-homoserine + Hydrogen sulfide <=> L-Homocysteine + Acetate (R01287, EC 2.5.1.49). Catalysed by O-acetylhomoserine (thiol)-lyase: metZ.
* Cob(I)alamin <=> Cobamide coenzyme. ATP + Cob(I)alamin <=> Triphosphate + Cobamide coenzyme (R01492, EC 2.5.1.17). Catalysed by cob(I)alamin adenosyltransferase: CPPEL_02170; cob(I)alamin adenosyltransferase: cobO.
* Deoxycytidine <=> dCMP. dCMP + H2O <=> Deoxycytidine + Orthophosphate (R01664, EC 3.1.3.5). Catalysed by 5'-nucleotidase: nagD.
* (R)-S-Lactoylglutathione <=> (R)-Lactate. (R)-S-Lactoylglutathione + H2O <=> Glutathione + (R)-Lactate (R01736, EC 3.1.2.6). Catalysed by hydroxyacylglutathione hydrolase: CPPEL_05225.
* O-Acetyl-L-homoserine <=> L-Homoserine. Acetyl-CoA + L-Homoserine <=> CoA + O-Acetyl-L-homoserine (R01776, EC 2.3.1.31). Catalysed by homoserine O-acetyltransferase/O-succinyltransferase: metX.
* O-Acetyl-L-homoserine <=> L-Homocysteine. O-Acetyl-L-homoserine + Thiosulfate + Thioredoxin + H+ <=> L-Homocysteine + Sulfite + Thioredoxin disulfide + Acetate (R02026). Catalysed by cystathionine gamma-synthase: metB; O-acetylhomoserine (thiol)-lyase: metZ.
* Nicotinamide-beta-riboside <=> Nicotinamide D-ribonucleotide. Nicotinamide D-ribonucleotide + H2O <=> Nicotinamide-beta-riboside + Orthophosphate (R02323, EC 3.1.3.5). Catalysed by 5'-nucleotidase: nagD.
* Nicotinamide D-ribonucleotide <=> NAD+. NAD+ + H2O <=> AMP + Nicotinamide D-ribonucleotide (R00103, EC 3.6.1.22). Catalysed by NAD+ diphosphatase: nudC.
* Nicotinamide D-ribonucleotide <=> NAD+. ATP + Nicotinamide D-ribonucleotide <=> Diphosphate + NAD+ (R00137, EC 2.7.7.18). Catalysed by nicotinate-nucleotide adenylyltransferase: nadD.
* Nicotinamide D-ribonucleotide <=> Nicotinate D-ribonucleotide. Nicotinamide D-ribonucleotide + H2O <=> Nicotinate D-ribonucleotide + Ammonia (R02322, EC 3.5.1.42). Catalysed by nicotinamide-nucleotide amidase: cinA (CPPEL_04790).
* Deoxyuridine <=> dUMP. dUMP + H2O <=> Deoxyuridine + Orthophosphate (R02102, EC 3.1.3.5). Catalysed by 5'-nucleotidase: nagD.
* beta-D-Fructose 6-phosphate <=> alpha-D-Glucose 6-phosphate. alpha-D-Glucose 6-phosphate <=> beta-D-Fructose 6-phosphate (R02740, EC 5.3.1.9). Catalysed by glucose-6-phosphate isomerase: pgi.
* 2-Deoxy-D-ribose 5-phosphate <=> Deoxyribose. 2-Deoxy-D-ribose 5-phosphate + ADP <=> Deoxyribose + ATP (R02750, EC 2.7.1.15). Catalysed by ribokinase: rbsK.
* 3-Oxoacyl-[acyl-carrier protein] <=> (3R)-3-Hydroxyacyl-[acyl-carrier protein]. (3R)-3-Hydroxyacyl-[acyl-carrier protein] + NADP+ <=> 3-Oxoacyl-[acyl-carrier protein] + NADPH + H+ (R02767, EC 1.1.1.100). Catalysed by 3-oxoacyl-[acyl-carrier protein] reductase: fabG2.
* UDP-N-acetylmuramoyl-L-alanine <=> UDP-N-acetylmuramoyl-L-alanyl-D-glutamate. ATP + UDP-N-acetylmuramoyl-L-alanine + D-Glutamate <=> ADP + Orthophosphate + UDP-N-acetylmuramoyl-L-alanyl-D-glutamate (R02783, EC 6.3.2.9). Catalysed by UDP-N-acetylmuramoylalanine--D-glutamate ligase: murD (CPPEL_03990).
* UDP-N-acetylmuramoyl-L-alanyl-gamma-D-glutamyl-L-lysine <=> UDPMurNAc(oyl-L-Ala-D-gamma-Glu-L-Lys-D-Ala-D-Ala). ATP + UDP-N-acetylmuramoyl-L-alanyl-gamma-D-glutamyl-L-lysine + D-Alanyl-D-alanine <=> ADP + Orthophosphate + UDPMurNAc(oyl-L-Ala-D-gamma-Glu-L-Lys-D-Ala-D-Ala) (R04573, EC 6.3.2.10). Catalysed by UDP-N-acetylmuramoyl-tripeptide--D-alanyl-D-alanine ligase: murF.
* UDPMurNAc(oyl-L-Ala-D-gamma-Glu-L-Lys-D-Ala-D-Ala) <=> MurAc(oyl-L-Ala-D-gamma-Glu-L-Lys-D-Ala-D-Ala)-diphospho-undecaprenol. UDPMurNAc(oyl-L-Ala-D-gamma-Glu-L-Lys-D-Ala-D-Ala) + di-trans,poly-cis-Undecaprenyl phosphate <=> UMP + MurAc(oyl-L-Ala-D-gamma-Glu-L-Lys-D-Ala-D-Ala)-diphospho-undecaprenol (R05629, EC 2.7.8.13). Catalysed by phospho-N-acetylmuramoyl-pentapeptide-transferase: mraY.
* MurAc(oyl-L-Ala-D-gamma-Glu-L-Lys-D-Ala-D-Ala)-diphospho-undecaprenol <=> Undecaprenyl-diphospho-N-acetylmuramoyl-(N-acetylglucosamine)-L-alanyl-gamma-D-glutamyl-L-lysyl-D-alanyl-D-alanine. MurAc(oyl-L-Ala-D-gamma-Glu-L-Lys-D-Ala-D-Ala)-diphospho-undecaprenol + UDP-N-acetyl-alpha-D-glucosamine <=> Undecaprenyl-diphospho-N-acetylmuramoyl-(N-acetylglucosamine)-L-alanyl-gamma-D-glutamyl-L-lysyl-D-alanyl-D-alanine + UDP (R05662, EC 2.4.1.227). Catalysed by UDP-N-acetylglucosamine--N-acetylmuramyl-(pentapeptide) pyrophosphoryl-undecaprenol N-acetylglucosamine transferase: murG.
* Undecaprenyl-diphospho-N-acetylmuramoyl-(N-acetylglucosamine)-L-alanyl-gamma-D-glutamyl-L-lysyl-D-alanyl-D-alanine <=> Undecaprenyl-diphospho-N-acetylmuramoyl-(N-acetylglucosamine)-L-alanyl-D-isoglutaminyl-L-lysyl-D-alanyl-D-alanine. ATP + Undecaprenyl-diphospho-N-acetylmuramoyl-(N-acetylglucosamine)-L-alanyl-gamma-D-glutamyl-L-lysyl-D-alanyl-D-alanine + Ammonia <=> ADP + Orthophosphate + Undecaprenyl-diphospho-N-acetylmuramoyl-(N-acetylglucosamine)-L-alanyl-D-isoglutaminyl-L-lysyl-D-alanyl-D-alanine (R05030, EC 6.3.5.13). Catalysed by lipid II isoglutaminyl synthase (glutamine-hydrolysing): CPPEL_10605; lipid II isoglutaminyl synthase (glutamine-hydrolysing): CPPEL_10600.
* XTP <=> Xanthosine 5'-phosphate. XTP + H2O <=> Xanthosine 5'-phosphate + Diphosphate (R02720, EC 3.6.1.66). Catalysed by XTP/dITP diphosphohydrolase: CPPEL_02400.
* Pantetheine <=> Pantetheine 4'-phosphate. ATP + Pantetheine <=> ADP + Pantetheine 4'-phosphate (R02971, EC 2.7.1.33). Catalysed by type I pantothenate kinase: coaA.
* 3-Mercaptolactate <=> Mercaptopyruvate. 3-Mercaptolactate + NAD+ <=> Mercaptopyruvate + NADH + H+ (R03104, EC 1.1.1.27). Catalysed by L-lactate dehydrogenase: ldhA, ldh.
* UDP-N-acetylmuramoyl-L-alanine <=> UDP-N-acetylmuramate. ATP + UDP-N-acetylmuramate + L-Alanine <=> ADP + Orthophosphate + UDP-N-acetylmuramoyl-L-alanine (R03193, EC 6.3.2.8). Catalysed by UDP-N-acetylmuramate--alanine ligase: murC (CPPEL_04005).
* O-Acetyl-L-homoserine <=> L-Cystathionine. O-Acetyl-L-homoserine + L-Cysteine <=> L-Cystathionine + Acetate (R03217, EC 2.5.1.48). Catalysed by cystathionine gamma-synthase: metB.
* Carbamate <=> Carbamoyl phosphate. ATP + Carbamate <=> ADP + Carbamoyl phosphate (R01395, EC 6.3.5.5). Catalysed by carbamoyl-phosphate synthase large subunit: carB; carbamoyl-phosphate synthase small subunit: carA2.
* D-Allose 6-phosphate <=> D-Allulose 6-phosphate (R09030, EC 5.3.1.6). Catalysed by ribose 5-phosphate isomerase B: rpiB.
* L-Selenocysteine <=> L-Alanine + Hydrogen selenide. L-Selenocysteine + Reduced acceptor <=> Hydrogen selenide + L-Alanine + Acceptor (R03599, EC 4.4.1.16). Catalysed by cysteine desulfurase / selenocysteine lyase: csd (CPPEL_05550).
* Phylloquinone <=> Phylloquinol. Phylloquinone + NADH + H+ <=> Phylloquinol + NAD+ (R03816, EC 1.6.5.2). Catalysed by NAD(P)H dehydrogenase (quinone): azoB.
* Glutaminyl-tRNA <=> L-Glutamyl-tRNA(Gln). Glutaminyl-tRNA + L-Glutamate + Orthophosphate + ADP <=> L-Glutamyl-tRNA(Gln) + L-Glutamine + ATP + H2O (R03905, EC 6.3.5.7). Catalysed by aspartyl-tRNA(Asn)/glutamyl-tRNA(Gln) amidotransferase subunit A: gatA (CPPEL_06665); aspartyl-tRNA(Asn)/glutamyl-tRNA(Gln) amidotransferase subunit B: gatB (CPPEL_06625); aspartyl-tRNA(Asn)/glutamyl-tRNA(Gln) amidotransferase subunit C: gatC (CPPEL_06670).
* GM3 <=> Lactosylceramide. Lactosylceramide + N-Acetylneuraminate <=> GM3 + H2O (R03491, EC 3.2.1.18). Catalysed by sialidase-1: nanA.
* L-Selenocysteine <=> L-Selenocystathionine. O-Phosphorylhomoserine + L-Selenocysteine <=> L-Selenocystathionine + Orthophosphate (R04944, EC 2.5.1.48). Catalysed by cystathionine gamma-synthase: metB.
* L-Selenocystathionine <=> Selenohomocysteine. L-Selenocystathionine + H2O <=> Selenohomocysteine + Ammonia + Pyruvate (R04941, EC 4.4.1.13). Catalysed by cysteine-S-conjugate beta-lyase: patB.
* Selenohomocysteine <=> L-Selenomethionine. Selenohomocysteine + 5-Methyltetrahydropteroyltri-L-glutamate <=> L-Selenomethionine + Tetrahydropteroyltri-L-glutamate (R09365, EC 2.1.1.13). Catalysed by 5-methyltetrahydrofolate--homocysteine methyltransferase: metH.
* L-Selenomethionine <=> Selenomethionyl-tRNA(Met). ATP + L-Selenomethionine + tRNA(Met) <=> AMP + Diphosphate + Selenomethionyl-tRNA(Met) (R04773, EC 6.1.1.10). Catalysed by methionyl-tRNA synthetase: metG (CPPEL_07745).
* L-Selenocysteine <=> L-Selenocystathionine. O-Succinyl-L-homoserine + L-Selenocysteine <=> L-Selenocystathionine + Succinate (R04946, EC 2.5.1.48). Catalysed by cystathionine gamma-synthase: metB.
* Cobalt-precorrin 3 <=> Cobalt-precorrin 4. Cobalt-precorrin 3 + S-Adenosyl-L-methionine <=> Cobalt-precorrin 4 + S-Adenosyl-L-homocysteine (R05809, EC 2.1.1.131). Catalysed by precorrin-2 C20-methyltransferase / precorrin-3B C17-methyltransferase: cobJ.
* Linamarin <=> Acetone cyanohydrin. Linamarin + H2O <=> Acetone cyanohydrin + beta-D-Glucose (R10040, EC 3.2.1.21). Catalysed by beta-glucosidase: bglA.
* (S)-2-Aminobutanoate <=> 2-Oxobutanoate. (S)-2-Aminobutanoate + 2-Oxoglutarate <=> 2-Oxobutanoate + L-Glutamate (R10991, EC 2.6.1.42). Catalysed by branched-chain amino acid aminotransferase: ilvE.
* Daidzin <=> Daidzein. Daidzin + H2O <=> Daidzein + beta-D-Glucose (R13051, EC 3.2.1.21). Catalysed by beta-glucosidase: bglA.

## Other genes on the map
* atpB (CPPEL_06810): ATP synthase subunit a [K02108]
* atpF (CPPEL_06800): ATP synthase subunit b [K02109]
* atpE (CPPEL_06805): ATP synthase subunit c [K02110]
* atpA (CPPEL_06790): ATP synthase subunit alpha [K02111; EC 7.1.2.2, 7.2.2.1]
* atpD (CPPEL_06780): ATP synthase subunit beta [K02112; EC 7.1.2.2, 7.2.2.1]
* atpH (CPPEL_06795): ATP synthase subunit delta [K02113]
* atpC (CPPEL_06775): ATP synthase epsilon chain [K02114]
* atpG (CPPEL_06785): ATP synthase gamma chain [K02115]
* ctaD (CPPEL_02340): Cytochrome c oxidase subunit 1 [K02274; EC 7.1.1.9]
* ctaC (CPPEL_03840): Cytochrome c oxidase subunit 2 precursor [K02275; EC 7.1.1.9]
* ctaE (CPPEL_03850): Cytochrome c oxidase subunit 3 [K02276; EC 7.1.1.9]
* nagB (CPPEL_09415): Glucosamine-6-phosphate deaminase [K02564; EC 3.5.99.6]
* pbpB (CPPEL_03970): Penicillin-binding protein PbpB [K03587; EC 3.4.16.4]
* CPPEL_05910: NADH dehydrogenase-like protein [K03885; EC 1.6.5.9]
* qcrC (CPPEL_03855): Menaquinol-cytochrome c reductase cytochrome c subunit [K03889; EC 7.1.1.8]
* aioB (CPPEL_03860): Arsenite oxidase subunit AioB precursor [K03890; EC 7.1.1.8]
* qcrB (CPPEL_03865): Menaquinol-cytochrome c reductase cytochrome b subunit [K03891; EC 7.1.1.8]
* pbpA (CPPEL_00145): Penicillin-binding protein A [K05364]
* dacB2 (CPPEL_08845): D-alanyl-D-alanine carboxypeptidase DacB precursor [K07258; EC 3.4.16.4]
* dacB1 (CPPEL_01485): D-alanyl-D-alanine carboxypeptidase DacB precursor [K07259; EC 3.4.16.4, 3.4.21.-]
* aftA (CPPEL_00590): Arabinofuranosyltransferase AftA [K13686; EC 2.4.2.46]
* desA3 (CPPEL_08550): Stearoyl-CoA 9-desaturase [K22769; EC 1.14.19.-]
* CPPEL_08555: Stearoyl-CoA 9-desaturase electron transfer partner [K22770]
* ctaF (CPPEL_03845): Cytochrome c oxidase polypeptide 4 [K27109; EC 7.1.1.9]
* lytR (CPPEL_08665): cell wall biosynthesis protein [K27775]

The pathway described above: Metabolic pathways - Corynebacterium pseudopelargi
KEGG pathway cpso01100

## Modules complete in this genome
* Valine/isoleucine biosynthesis, pyruvate => valine / 2-oxobutanoate => isoleucine (M00019)
* Serine biosynthesis, glycerate-3P => serine (M00020)
* Cysteine biosynthesis, serine => cysteine (M00021)
* Shikimate pathway, phosphoenolpyruvate + erythrose-4P => chorismate (M00022)
* Tryptophan biosynthesis, chorismate => tryptophan (M00023)
* Tetrahydrofolate biosynthesis, GTP => THF (M00126)
* C10-C20 isoprenoid biosynthesis, bacteria (M00364)
* C10-C20 isoprenoid biosynthesis, archaea (M00365)
* Histidine biosynthesis, PRPP => histidine (M00026)
* Ornithine biosynthesis, glutamate => ornithine (M00028)
* De novo purine biosynthesis, PRPP + glutamine => IMP (M00048)
* Adenine ribonucleotide biosynthesis, IMP => ADP,ATP (M00049)
* Guanine ribonucleotide biosynthesis, IMP => GDP,GTP (M00050)
* Deoxyribonucleotide biosynthesis, ADP/GDP/CDP/UDP => dATP/dGTP/dCTP/dUTP (M00053)
* beta-Oxidation, acyl-CoA synthesis (M00086)
* C1-unit interconversion, prokaryotes (M00140)
* Citrate cycle, first carbon oxidation, oxaloacetate => 2-oxoglutarate (M00010)
* Citrate cycle, second carbon oxidation, 2-oxoglutarate => oxaloacetate (M00011)
* Glycolysis, core module involving three-carbon compounds (M00002)
* Gluconeogenesis, oxaloacetate => fructose-6P (M00003)
* Pentose phosphate pathway (Pentose phosphate cycle) (M00004)
* PRPP biosynthesis, ribose-5P => PRPP (M00005)
* Pentose phosphate pathway, oxidative phase, glucose-6P => ribulose-5P (M00006)
* Glycolysis (Embden-Meyerhof pathway), glucose => pyruvate (M00001)
* Pentose phosphate pathway, non-oxidative phase, fructose-6P => ribose-5P (M00007)
* Citrate cycle (TCA cycle, Krebs cycle) (M00009)
* Proline biosynthesis, glutamate => proline (M00015)
* Lysine biosynthesis, succinyl-DAP pathway, aspartate => lysine (M00016)
* Methionine biosynthesis, aspartate => homoserine => methionine (M00017)
* Threonine biosynthesis, aspartate => homoserine => threonine (M00018)
* Coenzyme A biosynthesis, pantothenate => CoA (M00120)
* Cobalamin biosynthesis, cobyrinate a,c-diamide => cobalamin (M00122)
* Biotin biosynthesis, pimeloyl-ACP/CoA => biotin (M00123)
* C5 isoprenoid biosynthesis, non-mevalonate pathway (M00096)
* Propanoyl-CoA metabolism, propanoyl-CoA => succinyl-CoA (M00741)
* Cytochrome bc1 complex respiratory unit (M00151)
* Cytochrome c oxidase, prokaryotes (M00155)
* UDP-Glc biosynthesis, Glc => UDP-Glc (M00549)
* Betaine biosynthesis, choline => betaine (M00555)
* Glycine cleavage system (M00621)
* Galactose degradation, Leloir pathway, galactose => alpha-D-glucose-1P (M00632)
* UDP-Gal biosynthesis, Gal => UDP-Gal (M00554)
* Isoleucine biosynthesis, threonine => 2-oxobutanoate => isoleucine (M00570)
* F-type ATPase, prokaryotes and chloroplasts (M00157)
* Biotin biosynthesis, BioW pathway, pimelate => pimeloyl-CoA => biotin (M00577)
* Phosphate acetyltransferase-acetate kinase pathway, acetyl-CoA => acetate (M00579)
* Leucine biosynthesis, 2-oxoisovalerate => 2-oxoisocaproate (M00432)
* Fatty acid biosynthesis, elongation (M00083)
* Pyruvate oxidation, pyruvate => acetyl-CoA (M00307)
* Arginine biosynthesis, ornithine => arginine (M00844)
* Glycogen degradation, glycogen => glucose-6P (M00855)
* dTDP-L-Rha biosynthesis, Glc-1P => dTDP-L-Rha (M00793)
* Lipoic acid biosynthesis, plants and bacteria, octanoyl-ACP => dihydrolipoyl-E2/H (M00881)
* Pyrimidine deoxyribonucleotide biosynthesis, UDP => dTTP (M00938)
* UDP-L-FucNAc biosynthesis, UDP-GlcNAc => UDP-L-FucNAc (M00923)
* Heme biosynthesis, bacteria, glutamyl-tRNA => coproporphyrin III => heme (M00926)
* UDP-GlcNAc biosynthesis, prokaryotes, Fru-6P => UDP-GlcNAc (M00909)
* Pyridoxal phosphate biosynthesis, R5P + glyceraldehyde-3P + glutamine => pyridoxal-P (M00916)
* UDP-MurNAc biosynthesis, Fru-6P => UDP-MurNAc (M00995)
* Galactofuranan biosynthesis, decaprenyl phosphate + UDP-GlcNAc (+ dTDP-Rha/UDP-Galf) => GL-5 (M00888)
* Mycolic acid biosynthesis, meromycolic acid + alpha-carboxyacyl-CoA + trehalose => TMM => TDM/mAGP/GMM (M00887)
* UDP-Galf biosynthesis, UDP-Glc => UDP-Galf (M01004)
* GDP-Man biosynthesis, Fru-6P => GDP-Man (M01000)

## Related pathways
* Glycolysis / Gluconeogenesis; Citrate cycle (TCA cycle); Pentose phosphate pathway; Pentose and glucuronate interconversions; Fructose and mannose metabolism; Galactose metabolism; Ascorbate and aldarate metabolism; Fatty acid biosynthesis; Ubiquinone and other terpenoid-quinone biosynthesis; Oxidative phosphorylation; Arginine biosynthesis; Purine metabolism; Pyrimidine metabolism; Alanine, aspartate and glutamate metabolism; Glycine, serine and threonine metabolism; Monobactam biosynthesis; Cysteine and methionine metabolism; Valine, leucine and isoleucine degradation; Valine, leucine and isoleucine biosynthesis; Lysine biosynthesis; Lysine degradation; Arginine and proline metabolism; Carbapenem biosynthesis; Histidine metabolism; Tyrosine metabolism; Phenylalanine metabolism; Benzoate degradation; Tryptophan metabolism; Phenylalanine, tyrosine and tryptophan biosynthesis; Novobiocin biosynthesis; beta-Alanine metabolism; Taurine and hypotaurine metabolism; Selenocompound metabolism; Cyanoamino acid metabolism; D-Amino acid metabolism; Glutathione metabolism; Starch and sucrose metabolism; Other glycan degradation; Other types of O-glycan biosynthesis; Mannose type O-glycan biosynthesis; Amino sugar and nucleotide sugar metabolism; Streptomycin biosynthesis; Polyketide sugar unit biosynthesis; Acarbose and validamycin biosynthesis; O-Antigen nucleotide sugar biosynthesis; O-Antigen repeat unit biosynthesis; Exopolysaccharide biosynthesis; Peptidoglycan biosynthesis; Teichoic acid biosynthesis; Glycerolipid metabolism; Inositol phosphate metabolism; Glycerophospholipid metabolism; Sphingolipid metabolism; Pyruvate metabolism; Aminobenzoate degradation; Glyoxylate and dicarboxylate metabolism; Propanoate metabolism; Styrene degradation; Butanoate metabolism; C5-Branched dibasic acid metabolism; One carbon pool by folate; Methane metabolism; Carbon fixation by Calvin cycle; Other carbon fixation pathways; Thiamine metabolism; Riboflavin metabolism; Vitamin B6 metabolism; Nicotinate and nicotinamide metabolism; Pantothenate and CoA biosynthesis; Biotin metabolism; Lipoic acid metabolism; Folate biosynthesis; Porphyrin metabolism; Terpenoid backbone biosynthesis; Nitrogen metabolism; Sulfur metabolism; Degradation of flavonoids; Biosynthesis of various plant secondary metabolites; Biosynthesis of unsaturated fatty acids; Biosynthesis of siderophore group nonribosomal peptides
